# Tyrosine metabolism - Pseudomonas sp. MM213
KEGG pathway psmd00350
Organism: Pseudomonas sp. MM213 (Prokaryotes > Bacteria > other Gammaproteobacteria > Pseudomonas)
Genes are placed on KEGG's reference pathway by orthology. The organism may not use every step.
Only part of this genome's gene assignments is listed here.
Class: Metabolism > Amino acid metabolism

## Tyrosine degradation, tyrosine => homogentisate (module M00044, partly present)
(1) L-Tyrosine <=> 3-(4-Hydroxyphenyl)pyruvate. L-Tyrosine + 2-Oxoglutarate <=> 3-(4-Hydroxyphenyl)pyruvate + L-Glutamate (R00734, EC 2.6.1.9). Catalysed by histidinol-phosphate aminotransferase: hisC (K5R88_25480), hisC (K5R88_29775).
(2) 3-(4-Hydroxyphenyl)pyruvate => Homogentisate. Reaction R02521.
(3) Homogentisate => 4-Maleylacetoacetate. Homogentisate + Oxygen <=> 4-Maleylacetoacetate (R02519, EC 1.13.11.5). Catalysed by homogentisate 1,2-dioxygenase: hmgA (K5R88_25645).
(4) 4-Maleylacetoacetate <=> 4-Fumarylacetoacetate (R03181, EC 5.2.1.2). Catalysed by maleylacetoacetate isomerase: maiA (K5R88_25655).
(5) 4-Fumarylacetoacetate => Acetoacetate + Fumarate. Acetoacetate + Fumarate <=> 4-Fumarylacetoacetate + H2O (R01364, EC 3.7.1.2). Catalysed by fumarylacetoacetase: fahA (K5R88_25650).

## Further reactions
* Tyramine => 4-Hydroxyphenylacetaldehyde. Tyramine + H2O + Oxygen <=> 4-Hydroxyphenylacetaldehyde + Ammonia + Hydrogen peroxide (R02382, EC 1.4.3.21). Catalysed by primary-amine oxidase: tynA (K5R88_11705).
* 4-Hydroxyphenylacetate => 3,4-Dihydroxyphenylacetate. 4-Hydroxyphenylacetate + Oxygen + NADH + H+ <=> 3,4-Dihydroxyphenylacetate + NAD+ + H2O (R02698, EC 1.14.14.9). Catalysed by flavin reductase (NADH): hpaC (K5R88_09605).
* Dopamine => 3,4-Dihydroxyphenylacetaldehyde. Dopamine + H2O + Oxygen <=> 3,4-Dihydroxyphenylacetaldehyde + Ammonia + Hydrogen peroxide (R04300, EC 1.4.3.21). Catalysed by primary-amine oxidase: tynA.
* 3-Hydroxyphenylacetate => 3,4-Dihydroxyphenylacetate. 3-Hydroxyphenylacetate + Oxygen + NADH + H+ <=> 3,4-Dihydroxyphenylacetate + NAD+ + H2O (R03299, EC 1.14.14.9). Catalysed by flavin reductase (NADH): hpaC.
